Histidine metabolism in Sneathia vaginalis
Subsystem of KBase model GCF_000973085.1, a genome-scale metabolic model of Sneathia vaginalis. It holds 9 reactions.
The model file names no subsystems; reactions are grouped by the subsystem or pathway that their identifiers have in BiGG, VMH, KEGG or MetaCyc, so a group may be only a fragment of its pathway.

1. 1-(5-phospho-D-ribosyl)-ATP:diphosphate phospho-alpha-D-ribosyl-transferase (rxn00789_c0), EC 2.4.2.17
   ATP + PRPP => PPi + H+ + Phosphoribosyl-ATP  (cytosol)

2. Phosphoribosyl-ATP pyrophosphohydrolase (rxn02834_c0), EC 3.6.1.31
   H2O + Phosphoribosyl-ATP => PPi + 2 H+ + Phosphoribosyl-AMP  (cytosol)

3. 1-(5-phospho-D-ribosyl)-AMP 1,6-hydrolase (rxn02835_c0), EC 3.5.4.19
   H2O + Phosphoribosyl-AMP => phosphoribosylformiminoaicar-phosphate  (cytosol)

4. N-(5'-Phospho-D-ribosylformimino)-5-amino-1- (5''-phospho-D-ribosyl)-4-imidazolecarboxamide ketol-isomerase (rxn03175_c0), EC 5.3.1.16
   H+ + phosphoribosylformiminoaicar-phosphate => phosphoribulosylformimino-AICAR-phosphate  (cytosol)

5. Imidazole-glycerol-3-phosphate synthase (rxn03135_c0), EC 2.4.2.-, 4.1.3.-, 4.3.2.10
   L-Glutamine + phosphoribulosylformimino-AICAR-phosphate => L-Glutamate + 2 H+ + D-erythro-imidazol-glycerol-phosphate + AICAR  (cytosol)

6. 5-Amino-2-oxopentanoate:2-oxoglutarate aminotransferase (rxn02320_c0), EC 2.6.1.9
   L-Glutamate + imidazole acetol-phosphate => 2-Oxoglutarate + L-histidinol-phosphate  (cytosol)

7. L-Histidinol-phosphate phosphohydrolase (rxn02160_c0), EC 3.1.3.15
   H2O + L-histidinol-phosphate => Phosphate + L-Histidinol  (cytosol)

8. L-Histidinol:NAD+ oxidoreductase (rxn00859_c0), EC 1.1.1.23
   H2O + 2 NAD + L-Histidinol => 2 NADH + 3 H+ + L-Histidine  (cytosol)

9. D-erythro-1-(Imidazol-4-yl)glycerol 3-phosphate hydro-lyase (rxn02473_c0), EC 4.2.1.19
   D-erythro-imidazol-glycerol-phosphate => H2O + imidazole acetol-phosphate  (cytosol)